Thiamine metabolism in Schleiferilactobacillus shenzhenensis
Subsystem of Lactobacillus shenzhenensis LY-73 (Tjmoutinho/Lactobacillus), a genome-scale metabolic model of Schleiferilactobacillus shenzhenensis. It holds 5 reactions and 4 genes.
The model file names no subsystems; reactions are grouped by the subsystem or pathway that their identifiers have in BiGG, VMH, KEGG or MetaCyc, so a group may be only a fragment of its pathway.

1. ATP:thiamine diphosphotransferase, EC 2.7.6.2
   ATP + Thiamin <-> AMP + TPP + H+  (cytosol)
   Genes: 1231336_._3_._peg_._1220

2. ATP:thiamin-phosphate phosphotransferase, EC 2.7.4.16
   ATP + H+ + Thiamine phosphate <-> ADP + TPP  (cytosol)
   Genes: 1231336_._3_._peg_._1346

3. Thiamin hydrolase, EC 3.5.99.2
   H2O + Thiamin -> H+ + Toxopyrimidine + 4-Methyl-5--2-hydroxyethyl-thiazole  (cytosol)
   Genes: 1231336_._3_._peg_._1299

4. ATP:4-amino-5-hydroxymethyl-2-methylpyrimidine 5-phosphotransferase, EC 2.7.1.49
   ATP + Toxopyrimidine <-> ADP + H+ + 4-Amino-5-phosphomethyl-2-methylpyrimidine  (cytosol)
   Genes: 1231336_._3_._peg_._1354

5. ATP:4-amino-2-methyl-5-phosphomethylpyrimidine phosphotransferase, EC 2.7.4.7
   ATP + H+ + 4-Amino-5-phosphomethyl-2-methylpyrimidine <-> ADP + 4-Amino-2-methyl-5-diphosphomethylpyrimidine  (cytosol)
   Genes: 1231336_._3_._peg_._1354